One subsystem of Path2Models BMID000000140316, a genome-scale metabolic model of Bartonella bacilliformis (strain ATCC 35685 / KC583): 11 reactions and 9 genes.
The model assigns no subsystems; reactions are grouped by the KEGG pathway of their KEGG reaction, so a group may be only a fragment of its pathway. Arrows are two-way because the pipeline did not curate directions.

- H(+) + AMP + Holo-[carboxylase] <=> biotinyl-5'-AMP + Apo-[carboxylase] in the intracellular. Biotinyl-5'-AMP:apo-[carboxylase] ligase (AMP-forming) (EC 6.3.4.10, 6.3.4.11, 6.3.4.15, 6.3.4.9), encoded by BARBAKC583_RS03865 [BARBAKC583_0792].
- H(+) + ATP + biotin <=> diphosphate(3-) + biotinyl-5'-AMP in the intracellular. biotin:CoA ligase (AMP-forming) (EC 6.2.1.11, 6.3.4.10, 6.3.4.11, 6.3.4.15, 6.3.4.9), encoded by BARBAKC583_RS03865 [BARBAKC583_0792].
- 2 H2O + Holo-[carboxylase] <=> Biocytin + 2 a peptide in the intracellular. R04869 (EC 3.4.-.-), encoded by BARBAKC583_RS05945 [BARBAKC583_1220].
- H(+) + NADPH + 3-Ketoglutaryl-[acp] methyl ester <=> NADP(+) + 3-Hydroxyglutaryl-[acp] methyl ester in the intracellular. 3-hydroxyglutaryl-[acp]-methyl-ester:NADP+ oxidoreductase (EC 1.1.1.100), encoded by fabG [BARBAKC583_0497].
- H2O + Enoylglutaryl-[acp] methyl ester <=> 3-Hydroxyglutaryl-[acp] methyl ester in the intracellular. 3-hydroxyglutaryl-[acp]-methyl-ester hydro-lyase (EC 4.2.1.59), encoded by fabZ [BARBAKC583_0591].
- H(+) + NADPH + Enoylglutaryl-[acp] methyl ester <=> NADP(+) + Glutaryl-[acp] methyl ester in the intracellular. glutaryl-[acp]-methyl-ester:NADP+ oxidoreductase (EC 1.3.1.10), encoded by fabI [BARBAKC583_0396] or fabI [BARBAKC583_1270].
- CO(2) + holo-[acyl-carrier protein] + 3-Ketopimeloyl-[acp] methyl ester <=> carboxyacetyl-[acyl-carrier protein] + Glutaryl-[acp] methyl ester in the intracellular. glutaryl-[acp]-methyl-ester:malonyl-[acyl-carrier protein] C-acyltransferase (decarboxylating) (EC 2.3.1.179, 2.3.1.41), encoded by fabB [BARBAKC583_1269] or fabF [BARBAKC583_0499] or BARBAKC583_RS02985 [BARBAKC583_0619] or BARBAKC583_RS02990 [BARBAKC583_0620].
- CO(2) + holo-[acyl-carrier protein] + 3-Ketoglutaryl-[acp] methyl ester <=> carboxyacetyl-[acyl-carrier protein] + Malonyl-[acp] methyl ester in the intracellular. malonyl-[acyl-carrier protein]-methyl-ester:malonyl-[acyl-carrier protein] C-acyltransferase (EC 2.3.1.179, 2.3.1.41), encoded by fabB [BARBAKC583_1269] or fabF [BARBAKC583_0499] or BARBAKC583_RS02985 [BARBAKC583_0619] or BARBAKC583_RS02990 [BARBAKC583_0620].
- H(+) + NADPH + 3-Ketopimeloyl-[acp] methyl ester <=> NADP(+) + 3-Hydroxypimeloyl-[acp] methyl ester in the intracellular. 3-hydroxypimeloyl-[acp]-methyl-ester:NADP+ oxidoreductase (EC 1.1.1.100), encoded by fabG [BARBAKC583_0497].
- H2O + Enoylpimeloyl-[acp] methyl ester <=> 3-Hydroxypimeloyl-[acp] methyl ester in the intracellular. 3-hydroxypimeloyl-[acp]-methyl-ester hydro-lyase (EC 4.2.1.59), encoded by fabZ [BARBAKC583_0591].
- H(+) + NADPH + Enoylpimeloyl-[acp] methyl ester <=> Pimelyl-[acyl-carrier protein] methyl ester + NADP(+) in the intracellular. pimelyl-[acyl-carrier protein]-methyl-ester:NADP+ oxidoreductase (EC 1.3.1.10), encoded by fabI [BARBAKC583_0396] or fabI [BARBAKC583_1270].

Genes: BARBAKC583_RS03865, BARBAKC583_RS05945, fabG, fabZ, fabI, fabB, fabF, BARBAKC583_RS02985, BARBAKC583_RS02990

Subsystem: Biotin metabolism